Organism: Bos taurus
Category: Metabolic
Propagated by homology from PW034377

Description:
A triglyceride (TG, triacylglycerol, TAG, or triacylglyceride) is an ester derived from glycerol and three fatty acids. Triglycerides are the main constituents of body fat in humans and other animals, as well as vegetable fat. They are also present in the blood to enable the bidirectional transference of adipose fat and blood glucose from the liver, and are a major component of human skin oils (Wikipedia). De novo biosynthesis of triglycerides is also known as the phosphatidic acid pathway, and it is mainly associated with the liver and adipose tissue. All membrane-localized enzymes are coloured dark green in the image. First, dihydroxyacetone phosphate (or glycerone phosphate) from glycolysis is used by the cytosolic enzyme glycerol-3-phosphate dehydrogenase [NAD(+)] to synthesize sn-glycerol 3-phosphate. Second, the mitochondrial outer membrane enzyme glycerol-3-phosphate acyltransferase esterifies an acyl-group to the sn-1 position of sn-glycerol 3-phosphate to form 1-acyl-sn-glycerol 3-phosphate (lysophosphatidic acid or LPA). The next three steps are localized to the endoplasmic reticulum membrane. The enzyme 1-acyl-sn-glycerol-3-phosphate acyltransferase converts LPA into phosphatidic acid (1,2-diacyl-sn-glycerol 3-phosphate) by esterifying an acyl-group to the sn-2 position of the glycerol backbone. Next, magnesium-dependent phosphatidate phosphatase catalyzes the conversion of phosphatidic acid into diacylglycerol. Last, the enzyme diacylglycerol O-acyltransferase synthesizes triacylglycerol from diacylglycerol and a fatty acyl-CoA.

Steps:
1. NADH + Dihydroxyacetone phosphate + Hydrogen Ion => NAD + Glycerol 3-phosphate; enzyme: Glycerol-3-phosphate dehydrogenase [NAD(+)], cytoplasmic (GPD1)
2. Nonadecanoyl-CoA + Glycerol 3-phosphate => Coenzyme A + LPA(19:0/0:0); enzyme: Dihydroxyacetone phosphate acyltransferase (GNPAT)
3. Transport: LPA(19:0/0:0) [Mitochondrial Outer Membrane] => LPA(19:0/0:0) [Endoplasmic Reticulum Membrane]
4. Anteisoheneicosanoyl-CoA + LPA(19:0/0:0) => Coenzyme A + PA(19:0/a-21:0); enzyme: 1-acyl-sn-glycerol-3-phosphate acyltransferase alpha (AGPAT1)
5. Water + PA(19:0/a-21:0) => DG(19:0/a-21:0/0:0) + Phosphate; enzyme: Lipin 1 (LPIN1)
6. Isotetracosanoyl-CoA + DG(19:0/a-21:0/0:0) => Coenzyme A + TG(19:0/a-21:0/i-24:0); enzyme: Diacylglycerol O-acyltransferase 1 (DGAT1)

Linked pathways:
Glycolysis via Dihydroxyacetone phosphate

Proteins:
Glycerol-3-phosphate dehydrogenase [NAD(+)], cytoplasmic (GPD1, Q5EA88); Dihydroxyacetone phosphate acyltransferase (GNPAT, A4IF87); Lipin 1 (LPIN1, E1BPE8); Diacylglycerol O-acyltransferase 1 (DGAT1, Q8MK44); 1-acyl-sn-glycerol-3-phosphate acyltransferase alpha (AGPAT1, Q95JH2)

Metabolites:
Anteisoheneicosanoyl-CoA; Coenzyme A; DG(19:0/a-21:0/0:0); Dihydroxyacetone phosphate; Glycerol 3-phosphate; Hydrogen Ion; Isotetracosanoyl-CoA; LPA(19:0/0:0); NAD; NADH; Nonadecanoyl-CoA; PA(19:0/a-21:0); Phosphate; TG(19:0/a-21:0/i-24:0); Water

Pathway: De Novo Triacylglycerol Biosynthesis TG(19:0/a-21:0/i-24:0) (SMP0108992, PW110035)